ZS_bin_11_pep (JianfengLiu1/Biohydrogen_GEMs_iMeta): Fatty Acid Degradation
Organism: an organism or community that the file does not name
7 reactions and 3 genes.
The model file names no subsystems; reactions are grouped by the subsystem or pathway that their identifiers have in BiGG, VMH, KEGG or MetaCyc, so a group may be only a fragment of its pathway.

1. Acyl-CoA dehydrogenase (butanoyl-CoA) (ACOAD1), EC 1.3.1.44, 1.3.1.9, 1.3.99.2
   Crotonoyl-CoA + H+ + Nicotinamide adenine dinucleotide - reduced -> Butanoyl-CoA + Nicotinamide adenine dinucleotide  (cytosol)
   Genes: ZS_bin_11_GM001038

2. Acyl-CoA dehydrogenase (hexanoyl-CoA) (ACOAD2), EC 1.3.1.44
   H+ + Trans-Hex-2-enoyl-CoA + Nicotinamide adenine dinucleotide - reduced <-> Hexanoyl-CoA (n-C6:0CoA) + Nicotinamide adenine dinucleotide  (cytosol)
   Genes: ZS_bin_11_GM001038

3. Acyl-CoA dehydrogenase (octanoyl-CoA) (ACOAD3), EC 1.3.99.3
   Nicotinamide adenine dinucleotide + Octanoyl-CoA (n-C8:0CoA) <-> H+ + Nicotinamide adenine dinucleotide - reduced + Trans-Oct-2-enoyl-CoA  (cytosol)
   Genes: ZS_bin_11_GM001038

4. Fatty acid  CoA ligase  tetradecanoate (FACOAL140)
   ATP + Coenzyme A + Tetradecanoate (n-C14:0) -> AMP + Diphosphate + Tetradecanoyl-CoA (n-C14:0CoA)  (cytosol)
   Genes: ZS_bin_11_GM000934

5. Acyl-CoA dehydrogenase (tetradecanoyl-CoA) (ACOAD6), EC 1.3.99.3
   Nicotinamide adenine dinucleotide + Tetradecanoyl-CoA (n-C14:0CoA) <-> H+ + Nicotinamide adenine dinucleotide - reduced + Trans-Tetradec-2-enoyl-CoA  (cytosol)
   Genes: ZS_bin_11_GM001038

6. HBCH
   (S)-3-Hydroxybutanoyl-CoA + 4 H+ -> Crotonyl-CoA + H2O  (cytosol)
   Genes: ZS_bin_11_GM001030

7. R hydroxy acyl CoA thioesterase  C40 (HBRCH)
   (R)-3-Hydroxybutyryl-CoA + H2O -> (R)-3-Hydroxybutanoate + Coenzyme A + H+  (cytosol)